One subsystem of Path2Models BMID000000140365, a genome-scale metabolic model of Bacillus halodurans (strain ATCC BAA-125 / DSM 18197 / FERM 7344 / JCM 9153 / C-125): 27 reactions and 42 genes.
The model assigns no subsystems; reactions are grouped by the KEGG pathway of their KEGG reaction, so a group may be only a fragment of its pathway. Arrows are two-way because the pipeline did not curate directions.

1. D-fructose-1,6-bisphosphate D-glyceraldehyde-3-phosphate-lyase (glycerone-phosphate-forming), EC 4.1.2.13
   D-fructofuranose 1,6-bisphosphate(4-) ⇌ D-glyceraldehyde 3-phosphate + glycerone phosphate  (intracellular)
   Genes: BH3786 or MetaCyc_GJC5_2398_MONOMER or MetaCyc_GJC5_3889_MONOMER
   KEGG R01068, R01070

2. D-glyceraldehyde 3-phosphate:NADP+ oxidoreductase, EC 1.2.1.9
   H2O + NADP(+) + D-glyceraldehyde 3-phosphate ⇌ 2 H(+) + 3-phospho-D-glycerate + NADPH  (intracellular)
   Genes: BH1738 or BH2237 or MetaCyc_GJC5_1822_MONOMER or MetaCyc_GJC5_2321_MONOMER
   KEGG R01058

3. 2-dehydro-3-deoxy-D-gluconate-6-phosphate D-glyceraldehyde-3-phosphate-lyase, EC 4.1.2.-, 4.1.2.14
   pyruvate + D-glyceraldehyde 3-phosphate ⇌ 2-dehydro-3-deoxy-6-phosphonato-D-gluconate(3-)  (intracellular)
   Genes: BH3723 or MetaCyc_GJC5_3826_MONOMER
   KEGG R05605

4. ATP:2-dehydro-3-deoxy-D-gluconate 6-phosphotransferase, EC 2.7.1.45
   H(+) + 2-dehydro-3-deoxy-6-phosphonato-D-gluconate(3-) + ADP ⇌ ATP + 2-dehydro-3-deoxy-D-gluconate  (intracellular)
   Genes: BH3724 or MetaCyc_GJC5_3827_MONOMER
   KEGG R01541

5. 6-Phospho-D-gluconate hydro-lyase(2-dehydro-3-deoxy-6-phospho-D-gluconate-forming), EC 4.2.1.12
   H2O + 2-dehydro-3-deoxy-6-phosphonato-D-gluconate(3-) ⇌ 6-phosphonatooxy-D-gluconate  (intracellular)
   Genes: MetaCyc_GJC5_3159_MONOMER
   KEGG R02036

6. 6-phospho-D-gluconate:NADP+ 2-oxidoreductase (decarboxylating), EC 1.1.1.-, 1.1.1.44
   CO(2) + D-ribulose 5-phosphate(2-) + NADPH ⇌ 6-phosphonatooxy-D-gluconate + NADP(+)  (intracellular)
   Genes: BH2674 or MetaCyc_GJC5_2758_MONOMER
   KEGG R01528

7. ATP:D-Gluconate 6-phosphotransferase, EC 2.7.1.12
   H(+) + 6-phosphonatooxy-D-gluconate + ADP ⇌ ATP + D-gluconate  (intracellular)
   Genes: BH2676 or MetaCyc_GJC5_2760_MONOMER
   KEGG R01737

8. 6-Phospho-D-glucono-1,5-lactone lactonohydrolase, EC 3.1.1.31
   H2O + 6-O-phosphono-D-glucono-1,5-lactone ⇌ H(+) + 6-phosphonatooxy-D-gluconate  (intracellular)
   Genes: MetaCyc_GJC5_457_MONOMER
   KEGG R02035

9. D-glucose-6-phosphate:NADP+ 1-oxidoreductase, EC 1.1.1.49
   H(+) + 6-O-phosphono-D-glucono-1,5-lactone + NADPH ⇌ NADP(+) + beta-D-glucose 6-phosphate(2-)  (intracellular)
   KEGG R00835, R02736

10. alpha-D-Glucose 6-phosphate ketol-isomerase, EC 5.1.3.15, 5.3.1.9
   alpha-D-glucose 6-phosphate(2-) ⇌ beta-D-glucose 6-phosphate(2-)  (intracellular)
   Genes: BH3343
   KEGG R02739

11. 2-deoxy-D-ribose-5-phosphate acetaldehyde-lyase (D-glyceraldehyde-3-phosphate-forming), EC 4.1.2.4
   D-glyceraldehyde 3-phosphate + acetaldehyde ⇌ 2-deoxy-D-ribofuranose 5-phosphate(2-)  (intracellular)
   Genes: BH1352 or MetaCyc_GJC5_1431_MONOMER
   KEGG R01066

12. R02750, EC 2.7.1.15
   H(+) + 2-deoxy-D-ribofuranose 5-phosphate(2-) + ADP ⇌ ATP + Deoxyribose  (intracellular)
   Genes: BH3728
   KEGG R02750

13. 2-deoxy-D-ribose 1-phosphate 1,5-phosphomutase, EC 5.4.2.7
   2-deoxy-alpha-D-ribose 1-phosphate(2-) ⇌ 2-deoxy-D-ribofuranose 5-phosphate(2-)  (intracellular)
   Genes: BH1530 or MetaCyc_GJC5_1613_MONOMER
   KEGG R02749

14. Sedoheptulose-7-phosphate:D-glyceraldehyde-3-phosphate glycolaldehyde transferase, EC 2.2.1.1
   sedoheptulose 7-phosphate(2-) + D-glyceraldehyde 3-phosphate ⇌ D-xylulose 5-phosphate(2-) + D-ribose 5-phosphate  (intracellular)
   Genes: BH2352 or MetaCyc_GJC5_2436_MONOMER
   KEGG R01641

15. ATP:D-ribose-5-phosphate diphosphotransferase, EC 2.7.6.1
   H(+) + AMP + 5-phosphoribosyl diphosphate ⇌ ATP + D-ribose 5-phosphate  (intracellular)
   Genes: BH0066 or MetaCyc_GJC5_73_MONOMER
   KEGG R01049

16. D-Ribose 1,5-phosphomutase, EC 5.4.2.2, 5.4.2.7
   alpha-D-ribose 1-phosphate(2-) ⇌ D-ribose 5-phosphate  (intracellular)
   Genes: BH1530 or BH1106 or MetaCyc_GJC5_1613_MONOMER
   KEGG R01057

17. ATP:D-ribose 5-phosphotransferase, EC 2.7.1.15
   H(+) + ADP + D-ribose 5-phosphate ⇌ ATP + beta-D-ribose  (intracellular)
   Genes: BH3728
   KEGG R01051

18. D-ribose-5-phosphate aldose-ketose-isomerase, EC 5.3.1.20, 5.3.1.6
   D-ribulose 5-phosphate(2-) ⇌ D-ribose 5-phosphate  (intracellular)
   Genes: BH3767 or MetaCyc_GJC5_3870_MONOMER
   KEGG R01056

19. D-Ribulose-5-phosphate 3-epimerase, EC 5.1.3.1
   D-xylulose 5-phosphate(2-) ⇌ D-ribulose 5-phosphate(2-)  (intracellular)
   Genes: BH2502 or MetaCyc_GJC5_2586_MONOMER
   KEGG R01529

20. D-Fructose 6-phosphate:D-glyceraldehyde-3-phosphate glycolaldehyde transferase, EC 2.2.1.1
   D-xylulose 5-phosphate(2-) + D-erythrose 4-phosphate(2-) ⇌ D-glyceraldehyde 3-phosphate + beta-D-fructofuranose 6-phosphate(2-)  (intracellular)
   Genes: BH2352 or MetaCyc_GJC5_2436_MONOMER
   KEGG R01067, R01830

21. sedoheptulose-7-phosphate:D-glyceraldehyde-3-phosphate glyceronetransferase, EC 2.2.1.2
   D-erythrose 4-phosphate(2-) + beta-D-fructofuranose 6-phosphate(2-) ⇌ sedoheptulose 7-phosphate(2-) + D-glyceraldehyde 3-phosphate  (intracellular)
   Genes: BH3785 or MetaCyc_GJC5_3888_MONOMER
   KEGG R01827, R08575

22. D-Xylulose 5-phosphate D-glyceraldehyde-3-phosphate-lyase (adding phosphate; acetyl-phosphate-forming), EC 4.1.2.22, 4.1.2.9
   H2O + acetyl phosphate(2-) + D-glyceraldehyde 3-phosphate ⇌ D-xylulose 5-phosphate(2-) + phosphate  (intracellular)
   KEGG R01621

23. ATP:D-fructose-6-phosphate 1-phosphotransferase, EC 2.7.1.11
   H(+) + D-fructofuranose 1,6-bisphosphate(4-) + ADP ⇌ ATP + beta-D-fructofuranose 6-phosphate(2-)  (intracellular)
   Genes: BH3164 or BH3431 or BH3783 or MetaCyc_GJC5_3263_MONOMER
   KEGG R00756, R04779

24. D-Fructose-1,6-bisphosphate 1-phosphohydrolase, EC 3.1.3.11
   H2O + D-fructofuranose 1,6-bisphosphate(4-) ⇌ beta-D-fructofuranose 6-phosphate(2-) + phosphate  (intracellular)
   Genes: BH3431 or BH3783 or BH3164 or MetaCyc_GJC5_3532_MONOMER or MetaCyc_GJC5_3886_MONOMER
   KEGG R00762, R04780

25. alpha-D-Glucose 6-phosphate ketol-isomerase, EC 5.3.1.9
   beta-D-fructofuranose 6-phosphate(2-) ⇌ alpha-D-glucose 6-phosphate(2-)  (intracellular)
   Genes: BH3343 or MetaCyc_GJC5_3443_MONOMER
   KEGG R02740

26. ADP:D-fructose-6-phosphate 1-phosphotransferase, EC 2.7.1.146
   H(+) + AMP + D-fructofuranose 1,6-bisphosphate(4-) ⇌ ADP + beta-D-fructofuranose 6-phosphate(2-)  (intracellular)
   Genes: BH3164 or BH3431 or BH3783
   KEGG R05805, R09084

27. ATP:(R)-glycerate 2-phosphotransferase, EC 2.7.1.165, 2.7.1.31
   H(+) + 2-phospho-D-glycerate + ADP ⇌ D-glycerate + ATP  (intracellular)
   Genes: MetaCyc_GJC5_608_MONOMER
   KEGG R08572

Genes: BH3786, MetaCyc_GJC5_2398_MONOMER, MetaCyc_GJC5_3889_MONOMER, BH3164, BH3431, BH3783, MetaCyc_GJC5_3263_MONOMER, MetaCyc_GJC5_3532_MONOMER, MetaCyc_GJC5_3886_MONOMER, BH3343, MetaCyc_GJC5_3443_MONOMER, BH1738, BH2237, MetaCyc_GJC5_1822_MONOMER, MetaCyc_GJC5_2321_MONOMER, BH3723, MetaCyc_GJC5_3826_MONOMER, BH3728, BH1530, MetaCyc_GJC5_1613_MONOMER, BH1352, MetaCyc_GJC5_1431_MONOMER, BH0066, MetaCyc_GJC5_73_MONOMER, BH1106, BH2352, MetaCyc_GJC5_2436_MONOMER, BH3767, MetaCyc_GJC5_3870_MONOMER, BH2502, MetaCyc_GJC5_2586_MONOMER, BH2674, MetaCyc_GJC5_2758_MONOMER, BH3724, MetaCyc_GJC5_3827_MONOMER, BH2676, MetaCyc_GJC5_2760_MONOMER, BH3785, MetaCyc_GJC5_3888_MONOMER, MetaCyc_GJC5_3159_MONOMER, MetaCyc_GJC5_457_MONOMER, MetaCyc_GJC5_608_MONOMER

Subsystem: Pentose phosphate pathway